Path2Models BMID000000140734: Aminoacyl-tRNA biosynthesis
Organism: Sinorhizobium meliloti (strain AK83)
27 reactions and 54 genes.
The model assigns no subsystems; reactions are grouped by the KEGG pathway of their KEGG reaction, so a group may be only a fragment of its pathway. Arrows are two-way because the pipeline did not curate directions.

reaction | equation | compartment | EC | gene rule | PMID
MNXR55909_i: selenophosphate:L-seryl-tRNASec selenium transferase | H(+) + phosphate + L-selenocysteinyl-tRNA(Sec) <=> selenophosphate + L-seryl-tRNA(Sec) | intracellular | 2.9.1.1 | Sinme_5501 or MetaCyc_GJDT_5567_MONOMER | -
MNXR60695_i: L-serine:tRNASec ligase (AMP-forming) | H(+) + ATP + L-serine + tRNA(Sec) <=> diphosphate(3-) + AMP + L-seryl-tRNA(Sec) | intracellular | 6.1.1.11 | Sinme_1334 or MetaCyc_GJDT_1353_MONOMER | -
MNXR48752_i: L-glutamate:tRNA(Glu) ligase (AMP-forming) | ATP + L-glutamate + tRNA(Glu) <=> diphosphate(3-) + AMP + L-glutamyl-tRNA(Glu) | intracellular | 6.1.1.17, 6.1.1.24 | Sinme_2957 or MetaCyc_GJDT_3003_MONOMER | -
MNXR59559_i: Glu-tRNA(Gln):L-glutamine amido-ligase(ADP-forming) | H2O + ATP + L-glutamine zwitterion + L-glutamyl-tRNA(Glu) <=> 2 H(+) + ADP + L-glutamate + Gln-tRNA(Gln) + phosphate | intracellular | 6.3.5.7 | Sinme_1106 or Sinme_1107 or Sinme_1109 or Sinme_3147 or Sinme_3533 or MetaCyc_GJDT_1120_MONOMER or MetaCyc_GJDT_1121_MONOMER or MetaCyc_GJDT_1123_MONOMER | -
MNXR35885_i: L-Glutamine:tRNA(Gln) ligase (AMP-forming) | H(+) + diphosphate(3-) + AMP + Gln-tRNA(Gln) <=> ATP + L-glutamine zwitterion + tRNA(Gln) | intracellular | 6.1.1.18 | - | -
MNXR36000_i: Asp-tRNA(Asn):L-glutamine amido-ligase (ADP-forming) | H2O + ATP + L-glutamine zwitterion + L-aspartyl-tRNA(Asn) <=> 2 H(+) + ADP + L-glutamate + Asn-tRNA(Asn) + phosphate | intracellular | 6.3.5.6 | Sinme_1106 or Sinme_1107 or Sinme_1109 or Sinme_3147 or Sinme_3533 or MetaCyc_GJDT_1121_MONOMER | -
MNXR48605_i: L-Asparagine:tRNA(Asn) ligase (AMP-forming) | H(+) + diphosphate(3-) + AMP + Asn-tRNA(Asn) <=> L-asparagine zwitterion + ATP + tRNA(Asn) | intracellular | 6.1.1.22 | - | -
MNXR48604_i: L-Aspartate:tRNAAsp ligase (AMP-forming) | ATP + L-aspartate(1-) + tRNA(Asn) <=> diphosphate(3-) + AMP + L-aspartyl-tRNA(Asn) | intracellular | 6.1.1.-, 6.1.1.23 | - | -
MNXR55086_i: L-Aspartate:tRNA(Asp) ligase (AMP-forming) | ATP + L-aspartate(1-) + tRNA(Asp) <=> diphosphate(3-) + AMP + L-aspartyl-tRNA(Asn) | intracellular | 6.1.1.12, 6.1.1.23 | Sinme_0991 or MetaCyc_GJDT_1001_MONOMER | -
MNXR48610_i: L-Isoleucine:tRNA(Ile) ligase (AMP-forming) | H(+) + diphosphate(3-) + AMP + L-isoleucyl-tRNA(Ile) <=> L-isoleucine zwitterion + ATP + tRNA(Ile) | intracellular | 6.1.1.5 | Sinme_0506 or MetaCyc_GJDT_513_MONOMER | -
MNXR48609_i: L-Histidine:tRNA(His) ligase (AMP-forming) | H(+) + diphosphate(3-) + AMP + L-histidyl-tRNA(His) <=> L-histidine zwitterion + ATP + tRNA(His) | intracellular | 6.1.1.21 | Sinme_0496 or MetaCyc_GJDT_503_MONOMER | -
MNXR48614_i: L-Phenylalanine:tRNA(Ala) ligase (AMP-forming) | H(+) + diphosphate(3-) + AMP + L-phenylalanyl-tRNA(Phe) <=> ATP + tRNA(Phe) + L-phenylalanine | intracellular | 6.1.1.20 | Sinme_3615 or Sinme_3616 or MetaCyc_GJDT_3680_MONOMER or MetaCyc_GJDT_3681_MONOMER | -
MNXR48603_i: L-Arginine:tRNA(Arg) ligase (AMP-forming) | 2 H(+) + diphosphate(3-) + AMP + Arg-tRNA(Arg) <=> ATP + L-argininium(1+) + tRNA(Arg) | intracellular | 6.1.1.19 | Sinme_1325 or MetaCyc_GJDT_1344_MONOMER | -
MNXR55176_i: L-Cysteine:tRNA(Cys) ligase (AMP-forming) | H(+) + ATP + L-cysteine zwitterion + tRNA(Cys) <=> diphosphate(3-) + AMP + L-cysteinyl-tRNA(Cys) | intracellular | 6.1.1.16 | Sinme_0907 or MetaCyc_GJDT_917_MONOMER | -
MNXR48608_i: glycine:tRNA(Gly) ligase (AMP-forming) | H(+) + diphosphate(3-) + AMP + glycyl-tRNA(Gly) <=> glycine + ATP + tRNA(Gly) | intracellular | 6.1.1.14 | Sinme_0558 or Sinme_0562 or MetaCyc_GJDT_565_MONOMER or MetaCyc_GJDT_569_MONOMER | -
MNXR48615_i: L-Serine:tRNA(Ser) ligase (AMP-forming) | H(+) + diphosphate(3-) + AMP + L-seryl-tRNA(Ser) <=> ATP + L-serine + tRNA(Ser) | intracellular | 6.1.1.11 | Sinme_1334 or MetaCyc_GJDT_1353_MONOMER | -
MNXR48613_i: L-Methionine:tRNAMet ligase (AMP-forming) | H(+) + diphosphate(3-) + AMP + Met-tRNA(Met) <=> ATP + L-methionine zwitterion + tRNA(Met) | intracellular | 6.1.1.10 | Sinme_1500 or MetaCyc_GJDT_1521_MONOMER | -
MNXR50045_i: L-Valine:tRNAVal ligase (AMP-forming) | H(+) + diphosphate(3-) + AMP + L-valyl-tRNA(Val) <=> L-valine zwitterion + ATP + tRNA(Val) | intracellular | 6.1.1.9 | Sinme_1318 or MetaCyc_GJDT_1337_MONOMER | -
MNXR39686_i: L-Alanine:tRNA(Ala) ligase (AMP-forming) | H(+) + diphosphate(3-) + AMP + Ala-tRNA(Ala) <=> ATP + L-alanine zwitterion + tRNA(Ala) | intracellular | 6.1.1.7 | Sinme_1703 or MetaCyc_GJDT_1736_MONOMER | -
MNXR55679_i: L-Lysine:tRNALys ligase (AMP-forming) | H(+) + ATP + L-lysinium(1+) + MNXM95609 <=> diphosphate(3-) + AMP + L-lysyl-tRNA(Lys) | intracellular | 6.1.1.6 | Sinme_2958 or Sinme_3606 or MetaCyc_GJDT_3004_MONOMER or MetaCyc_GJDT_3671_MONOMER | -
MNXR48611_i: L-Leucine:tRNA(Leu) ligase (AMP-forming) | H(+) + diphosphate(3-) + AMP + Leu-tRNA(Leu) <=> L-leucine zwitterion + ATP + tRNA(Leu) | intracellular | 6.1.1.4 | Sinme_3322 or MetaCyc_GJDT_3377_MONOMER | -
MNXR48616_i: L-Threonine:tRNA(Thr) ligase (AMP-forming) | H(+) + diphosphate(3-) + AMP + L-threonyl-tRNA(Thr) <=> L-threonine zwitterion + ATP + tRNA(Thr) | intracellular | 6.1.1.3 | Sinme_1225 or MetaCyc_GJDT_1244_MONOMER | -
MNXR48617_i: L-Tryptophan -tRNA(Trp) ligase (AMP-forming) | H(+) + diphosphate(3-) + AMP + L-tryptophyl-tRNA(Trp) <=> ATP + tRNA(Trp) + L-tryptophan zwitterion | intracellular | 6.1.1.2 | Sinme_0032 or MetaCyc_GJDT_32_MONOMER | -
MNXR39679_i: L-Tyrosine:tRNA(Tyr) ligase (AMP-forming) | H(+) + diphosphate(3-) + AMP + L-tyrosyl-tRNA(Tyr) <=> ATP + L-tyrosine zwitterion + tRNA(Tyr) | intracellular | 6.1.1.1 | Sinme_1644 or MetaCyc_GJDT_1677_MONOMER | -
MNXR39691_i: L-proline:tRNA(Pro) ligase (AMP-forming) | H(+) + diphosphate(3-) + AMP + L-prolyl-tRNA(Pro) <=> L-proline + ATP + tRNA(Pro) | intracellular | 6.1.1.15 | Sinme_1082 or MetaCyc_GJDT_1096_MONOMER | -
MNXR59509_i: L-Glutamate:tRNA(Gln) ligase (AMP-forming) | H(+) + ATP + tRNA(Gln) + L-glutamate <=> diphosphate(3-) + AMP + L-glutamyl-tRNA(Glu) | intracellular | 6.1.1.24 | MetaCyc_GJDT_3003_MONOMER | -
MNXR55425_i: 10-Formyltetrahydrofolate:L-methionyl-tRNA N-formyltransferase | (6S)-5,6,7,8-tetrahydrofolate + N-formylmethionyl-tRNA(fMet) <=> 10-formyltetrahydrofolate(2-) + Met-tRNA(Met) | intracellular | 2.1.2.9 | Sinme_0053 or Sinme_4963 | -